One subsystem of AGORA2 Klebsiella pneumoniae subsp rhinoscleris ATCC 13884, a genome-scale metabolic model of Klebsiella pneumoniae subsp rhinoscleris ATCC 13884, version 2.01: 22 reactions and 27 genes.
Reactions are grouped by the subsystem they have in other AGORA2 strains.

reaction | equation | compartment | EC | gene rule | PMID
2-Aminoadipate Transaminase, Irreversible | L-2-aminoadipate(1-) + 2-Oxoglutarate <-> 2-oxoadipate(2-) + L-glutamate | cytoplasm | 2.6.1.39 | WP_002883171.1 | -
5-aminopentanoate:2-oxoglutarate aminotransferase | 5-Aminopentanoate + 2-Oxoglutarate <-> L-glutamate + 5-Oxopentanoate | cytoplasm | 2.6.1.48 | - | -
succinyldiaminopimelate transaminase | 2-Oxoglutarate + N-Succinyl-LL-2,6-diaminoheptanedioate <-> L-glutamate + N-Succinyl-2-L-amino-6-oxoheptanedioate | cytoplasm | 2.6.1.17 | 667127.3.3979_8.peg or 667127.3.3980_8.peg | -
glutarate-semialdehyde:NAD+ oxidoreductase | H2O + NAD+ + 5-Oxopentanoate <-> Glutarate + 2 H+ + NADH | cytoplasm | 1.2.1.20 | - | -
glutaryl-CoA synthetase | ATP + CoA + Glutarate -> ADP + glutaryl-CoA(5-) + phosphate | cytoplasm | 6.2.1.6 | - | -
Lysine biosynthesis AAA pathway 2/AcetylCoA to Lysine | N2-Acetyl-L-aminoadipyl-delta-phosphate + NADPH -> N2-Acetyl-L-aminoadipate semialdehyde + NADP+ + phosphate | cytoplasm | - | WP_002920570.1 or BN1223_RS15180 or WP_002913227.1 | -
N2-(D-1-carboxylethyl)-L-lysine:NADP+ oxidoreductase (L-lysine-forming) | H2O + Lysopine + NADP+ <-> H+ + L-lysine + NADPH + Pyruvate | cytoplasm | - | BN1223_RS08315 or WP_002890227.1 | -
L-Lysine:NAD+ 6-oxidoreductase (deaminating) | H2O + L-lysine + NAD+ <-> L-allysine + H+ + NADH + Ammonium | cytoplasm | - | BN1223_RS07465 or WP_004151778.1 | -
Lysine 2,3-aminomutase (EC 5.4.3.2) | L-lysine <-> (3S)-3,6-Diaminohexanoate | cytoplasm | 5.4.3.2 | BN1223_RS12440 | -
lysine decarboxylase | H+ + L-lysine -> 1,5-Diaminopentane + CO2 | cytoplasm | 4.1.1.18 | BN1223_RS02520 or BN1223_RS19650 | -
Cadaverine aminotranferase | 1,5-Diaminopentane + 2-Oxoglutarate -> L-glutamate + H2O + H+ + Piperideine | cytoplasm | - | - | -
Piperideine dehydrogenase | 2 H2O + NAD+ + Piperideine -> 5-Aminopentanoate + H+ + NADH | cytoplasm | 1.5.1 | - | -
Lysine racemase | L-lysine <-> D-lysine | cytoplasm | - | BN1223_RS25375 or BN1223_RS05985 | -
4-hydroxy-tetrahydrodipicolinate synthase | L-Aspartate 4-semialdehyde + Pyruvate <-> 4-hydroxy-tetrahydrodipicolinate + H2O + H+ | cytoplasm | - | 667127.3.1545.peg or 667127.3.336.peg or 667127.3.3569.peg | -
4-hydroxy-tetrahydrodipicolinate reductase | 4-hydroxy-tetrahydrodipicolinate + H+ + NADH <-> H2O + NAD+ + 2,3,4,5-Tetrahydrodipicolinate | cytoplasm | - | 667127.3.4699.peg | -
2,3,4,5-Tetrahydrodipicolinate conversion to L-2-Amino-6-oxopimelate (spontaneous) | H2O + H+ + 2,3,4,5-Tetrahydrodipicolinate -> L-2-Amino-6-oxopimelate | cytoplasm | - | - | -
tetrahydrodipicolinate succinylase | H2O + Succinyl-CoA + 2,3,4,5-Tetrahydrodipicolinate -> CoA + N-Succinyl-2-L-amino-6-oxoheptanedioate | cytoplasm | 2.3.1.117 | 667127.3.4547.peg | -
N-acetyl-L,L-diaminopimelate deacetylase | H2O + N6-Acetyl-LL-2,6-diaminoheptanedioate <-> LL-2,6-Diaminoheptanedioate + Acetate | cytoplasm | 3.5.1.47 | 667127.3.5148_17.peg | -
diaminopimelate decarboxylase | meso-2,6-Diaminoheptanedioate + H+ -> CO2 + L-lysine | cytoplasm | 4.1.1.20 | 667127.3.1874_22.peg or 667127.3.2217_21.peg or 667127.3.2750_22.peg or 667127.3.5138_22.peg | -
HMR 6975 | S-Adenosyl-L-methionine + Peptidyl-L-lysine -> Protein N6-Methyl-L-Lysine + S-Adenosyl-L-homocysteine | cytoplasm | 2.1.1.43 | BN1223_RS05560 | -
S-Adenosyl-L-Methionine:Cytochrome-C-L-Lysine N6-Methyltransferase | Protein N6-Methyl-L-Lysine + S-Adenosyl-L-methionine -> Protein N6,N6-dimethyl-L-lysine + S-Adenosyl-L-homocysteine | cytoplasm | 2.1.1.43 | BN1223_RS05560 | -
succinyl-diaminopimelate desuccinylase | H2O + N-Succinyl-LL-2,6-diaminoheptanedioate -> LL-2,6-Diaminoheptanedioate + Succinate | cytoplasm | 3.5.1.18 | 667127.3.3562.peg | -

Subsystem: Lysine metabolism